Biosynthesis of secondary metabolites - Terribacillus sp. DMT04 (part 1 of 2)
KEGG pathway taid01110
Organism: Terribacillus sp. DMT04 (Prokaryotes > Bacteria > Bacilli > Terribacillus)
The steps and any description are KEGG's general ones. This genome's genes are matched to them by orthology.
Class: Pathway map

[Valine/isoleucine biosynthesis, pyruvate => valine / 2-oxobutanoate => isoleucine (module M00019, complete in this genome)]
1. Pyruvate <=> (S)-2-Acetolactate. (S)-2-Acetolactate + CO2 <=> 2 Pyruvate (R00226, EC 2.2.1.6). Catalysed by acetolactate synthase I/II/III large subunit: ilvB (KS242_07060), KS242_12910; acetolactate synthase I/III small subunit: ilvN (KS242_07055).
2. (S)-2-Acetolactate <=> 3-Hydroxy-3-methyl-2-oxobutanoic acid (R05071, EC 1.1.1.86). Catalysed by ketol-acid reductoisomerase: ilvC (KS242_07050).
3. 3-Hydroxy-3-methyl-2-oxobutanoic acid <=> (R)-2,3-Dihydroxy-3-methylbutanoate. (R)-2,3-Dihydroxy-3-methylbutanoate + NADP+ <=> 3-Hydroxy-3-methyl-2-oxobutanoic acid + NADPH + H+ (R04440, EC 1.1.1.86). Catalysed by ketol-acid reductoisomerase: ilvC.
- Alternative to steps 2-3: (S)-2-Acetolactate => (R)-2,3-Dihydroxy-3-methylbutanoate. (R)-2,3-Dihydroxy-3-methylbutanoate + NADP+ <=> (S)-2-Acetolactate + NADPH + H+ (R04439, EC 1.1.1.86). Catalysed by ketol-acid reductoisomerase: ilvC.
4. (R)-2,3-Dihydroxy-3-methylbutanoate <=> 3-Methyl-2-oxobutanoic acid. (R)-2,3-Dihydroxy-3-methylbutanoate <=> 3-Methyl-2-oxobutanoic acid + H2O (R04441, EC 4.2.1.9). Catalysed by dihydroxy-acid dehydratase: ilvD (KS242_07065).
5. 3-Methyl-2-oxobutanoic acid <=> L-Valine. L-Valine + 2-Oxoglutarate <=> 3-Methyl-2-oxobutanoic acid + L-Glutamate (R01214, EC 2.6.1.42). Catalysed by branched-chain amino acid aminotransferase: KS242_08935.
6. New starting compound: 2-Oxobutanoate <=> (S)-2-Aceto-2-hydroxybutanoate. Pyruvate + 2-Oxobutanoate <=> (S)-2-Aceto-2-hydroxybutanoate + CO2 (R08648, EC 2.2.1.6). Catalysed by acetolactate synthase I/II/III large subunit: ilvB, KS242_12910; acetolactate synthase I/III small subunit: ilvN.
7. (S)-2-Aceto-2-hydroxybutanoate <=> (R)-3-Hydroxy-3-methyl-2-oxopentanoate (R05069, EC 1.1.1.86). Catalysed by ketol-acid reductoisomerase: ilvC.
8. (R)-3-Hydroxy-3-methyl-2-oxopentanoate <=> (R)-2,3-Dihydroxy-3-methylpentanoate. (R)-2,3-Dihydroxy-3-methylpentanoate + NADP+ <=> (R)-3-Hydroxy-3-methyl-2-oxopentanoate + NADPH + H+ (R05068, EC 1.1.1.86). Catalysed by ketol-acid reductoisomerase: ilvC.
9. (R)-2,3-Dihydroxy-3-methylpentanoate <=> (S)-3-Methyl-2-oxopentanoic acid. (R)-2,3-Dihydroxy-3-methylpentanoate <=> (S)-3-Methyl-2-oxopentanoic acid + H2O (R05070, EC 4.2.1.9). Catalysed by dihydroxy-acid dehydratase: ilvD.
10. (S)-3-Methyl-2-oxopentanoic acid <=> L-Isoleucine. L-Isoleucine + 2-Oxoglutarate <=> (S)-3-Methyl-2-oxopentanoic acid + L-Glutamate (R02199, EC 2.6.1.42). Catalysed by branched-chain amino acid aminotransferase: KS242_08935.

[Riboflavin biosynthesis, plants and bacteria, GTP => riboflavin/FMN/FAD (module M00125, complete in this genome)]
1. GTP <=> 2,5-Diamino-6-(5-phospho-D-ribosylamino)pyrimidin-4(3H)-one. GTP + 4 H2O <=> Formate + 2,5-Diamino-6-(5-phospho-D-ribosylamino)pyrimidin-4(3H)-one + 2 Orthophosphate (R00425, EC 3.5.4.25). Catalysed by GTP cyclohydrolase II: KS242_03255; 3,4-dihydroxy 2-butanone 4-phosphate synthase / GTP cyclohydrolase II: ribB (KS242_02735).
2. 2,5-Diamino-6-(5-phospho-D-ribosylamino)pyrimidin-4(3H)-one <=> 5-Amino-6-(5'-phosphoribosylamino)uracil. 2,5-Diamino-6-(5-phospho-D-ribosylamino)pyrimidin-4(3H)-one + H2O <=> 5-Amino-6-(5'-phosphoribosylamino)uracil + Ammonia (R03459, EC 3.5.4.26). Catalysed by diaminohydroxyphosphoribosylaminopyrimidine deaminase / 5-amino-6-(5-phosphoribosylamino)uracil reductase: ribD (KS242_03260).
3. 5-Amino-6-(5'-phosphoribosylamino)uracil <=> 5-Amino-6-(5'-phospho-D-ribitylamino)uracil. 5-Amino-6-(5'-phospho-D-ribitylamino)uracil + NADP+ <=> 5-Amino-6-(5'-phosphoribosylamino)uracil + NADPH + H+ (R03458, EC 1.1.1.193). Catalysed by diaminohydroxyphosphoribosylaminopyrimidine deaminase / 5-amino-6-(5-phosphoribosylamino)uracil reductase: ribD.
4. 5-Amino-6-(5'-phospho-D-ribitylamino)uracil <=> 5-Amino-6-(1-D-ribitylamino)uracil. 5-Amino-6-(5'-phospho-D-ribitylamino)uracil + H2O <=> 5-Amino-6-(1-D-ribitylamino)uracil + Orthophosphate (R07280, EC 3.1.3.104). Catalysed by 5-amino-6-(5-phospho-D-ribitylamino)uracil phosphatase: KS242_02270, KS242_05855, KS242_13535.
5. New starting compound: D-Ribulose 5-phosphate <=> L-3,4-Dihydroxybutan-2-one 4-phosphate. D-Ribulose 5-phosphate <=> L-3,4-Dihydroxybutan-2-one 4-phosphate + Formate (R07281, EC 4.1.99.12). Catalysed by 3,4-dihydroxy 2-butanone 4-phosphate synthase: ribB.
6. 5-Amino-6-(1-D-ribitylamino)uracil + L-3,4-Dihydroxybutan-2-one 4-phosphate <=> 6,7-Dimethyl-8-(D-ribityl)lumazine. 5-Amino-6-(1-D-ribitylamino)uracil + L-3,4-Dihydroxybutan-2-one 4-phosphate <=> 6,7-Dimethyl-8-(D-ribityl)lumazine + 2 H2O + Orthophosphate (R04457, EC 2.5.1.78). Catalysed by 6,7-dimethyl-8-ribityllumazine synthase: ribE (KS242_02740).
7. 6,7-Dimethyl-8-(D-ribityl)lumazine <=> Riboflavin. 2 6,7-Dimethyl-8-(D-ribityl)lumazine <=> Riboflavin + 5-Amino-6-(1-D-ribitylamino)uracil (R00066, EC 2.5.1.9). Catalysed by riboflavin synthase: ribE (KS242_02730).
8. Riboflavin <=> FMN. ATP + Riboflavin <=> ADP + FMN (R00549, EC 2.7.1.26). Catalysed by riboflavin kinase / FMN adenylyltransferase: KS242_08215.
9. FMN <=> FAD. ATP + FMN <=> Diphosphate + FAD (R00161, EC 2.7.7.2). Catalysed by riboflavin kinase / FMN adenylyltransferase: KS242_08215.

[Menaquinone biosynthesis, chorismate (+ polyprenyl-PP) => menaquinol (module M00116, complete in this genome)]
1. Chorismate <=> Isochorismate (R01717, EC 5.4.4.2). Catalysed by menaquinone-specific isochorismate synthase: KS242_12190.
2. Isochorismate <=> 2-Succinyl-5-enolpyruvyl-6-hydroxy-3-cyclohexene-1-carboxylate. Isochorismate + 2-Oxoglutarate <=> 2-Succinyl-5-enolpyruvyl-6-hydroxy-3-cyclohexene-1-carboxylate + CO2 (R08165, EC 2.2.1.9). Catalysed by 2-succinyl-5-enolpyruvyl-6-hydroxy-3-cyclohexene-1-carboxylate synthase: menD (KS242_12185).
3. 2-Succinyl-5-enolpyruvyl-6-hydroxy-3-cyclohexene-1-carboxylate <=> (1R,6R)-6-Hydroxy-2-succinylcyclohexa-2,4-diene-1-carboxylate. 2-Succinyl-5-enolpyruvyl-6-hydroxy-3-cyclohexene-1-carboxylate <=> (1R,6R)-6-Hydroxy-2-succinylcyclohexa-2,4-diene-1-carboxylate + Pyruvate (R08166, EC 4.2.99.20). Catalysed by 2-succinyl-6-hydroxy-2,4-cyclohexadiene-1-carboxylate synthase: menH (KS242_12180).
4. (1R,6R)-6-Hydroxy-2-succinylcyclohexa-2,4-diene-1-carboxylate <=> 2-Succinylbenzoate. 2-Succinylbenzoate + H2O <=> (1R,6R)-6-Hydroxy-2-succinylcyclohexa-2,4-diene-1-carboxylate (R04031, EC 4.2.1.113). Catalysed by o-succinylbenzoate synthase: menC (KS242_12165).
5. 2-Succinylbenzoate <=> 2-Succinylbenzoyl-CoA. ATP + 2-Succinylbenzoate + CoA <=> AMP + Diphosphate + 2-Succinylbenzoyl-CoA (R04030, EC 6.2.1.26). Catalysed by o-succinylbenzoate---CoA ligase: KS242_12170.
6. 2-Succinylbenzoyl-CoA <=> 1,4-Dihydroxy-2-naphthoyl-CoA. 2-Succinylbenzoyl-CoA <=> 1,4-Dihydroxy-2-naphthoyl-CoA + H2O (R07263, EC 4.1.3.36). Catalysed by naphthoate synthase: menB (KS242_12175).
7. 1,4-Dihydroxy-2-naphthoyl-CoA <=> 1,4-Dihydroxy-2-naphthoate. 1,4-Dihydroxy-2-naphthoyl-CoA + H2O <=> 1,4-Dihydroxy-2-naphthoate + CoA (R07262, EC 3.1.2.28). Catalysed by 1,4-dihydroxy-2-naphthoyl-CoA hydrolase: KS242_12200.
8. 1,4-Dihydroxy-2-naphthoate + all-trans-Polyprenyl diphosphate <=> Demethylmenaquinol. all-trans-Polyprenyl diphosphate + 1,4-Dihydroxy-2-naphthoate <=> Demethylmenaquinol + Diphosphate + CO2 (R10757, EC 2.5.1.74). Catalysed by 1,4-dihydroxy-2-naphthoate polyprenyltransferase: KS242_12195.
9. Demethylmenaquinol <=> Menaquinol. Demethylmenaquinol + S-Adenosyl-L-methionine <=> Menaquinol + S-Adenosyl-L-homocysteine (R09736, EC 2.1.1.163). Catalysed by demethylmenaquinone methyltransferase / 2-methoxy-6-polyprenyl-1,4-benzoquinol methylase: menG (KS242_09520).

[C5 isoprenoid biosynthesis, non-mevalonate pathway (module M00096, complete in this genome)]
1. D-Glyceraldehyde 3-phosphate + Pyruvate <=> 1-Deoxy-D-xylulose 5-phosphate. Pyruvate + D-Glyceraldehyde 3-phosphate <=> 1-Deoxy-D-xylulose 5-phosphate + CO2 (R05636, EC 2.2.1.7). Catalysed by 1-deoxy-D-xylulose-5-phosphate synthase: dxs (KS242_10055).
2. 1-Deoxy-D-xylulose 5-phosphate <=> 2-C-Methyl-D-erythritol 4-phosphate. 2-C-Methyl-D-erythritol 4-phosphate + NADP+ <=> 1-Deoxy-D-xylulose 5-phosphate + NADPH + H+ (R05688, EC 1.1.1.267). Catalysed by 1-deoxy-D-xylulose-5-phosphate reductoisomerase: dxr (KS242_08155).
3. 2-C-Methyl-D-erythritol 4-phosphate <=> 4-(Cytidine 5'-diphospho)-2-C-methyl-D-erythritol. 2-C-Methyl-D-erythritol 4-phosphate + CTP <=> 4-(Cytidine 5'-diphospho)-2-C-methyl-D-erythritol + Diphosphate (R05633, EC 2.7.7.60). Catalysed by 2-C-methyl-D-erythritol 4-phosphate cytidylyltransferase: ispD (KS242_00765).
4. 4-(Cytidine 5'-diphospho)-2-C-methyl-D-erythritol <=> 2-Phospho-4-(cytidine 5'-diphospho)-2-C-methyl-D-erythritol. 4-(Cytidine 5'-diphospho)-2-C-methyl-D-erythritol + ATP <=> 2-Phospho-4-(cytidine 5'-diphospho)-2-C-methyl-D-erythritol + ADP (R05634, EC 2.7.1.148). Catalysed by 4-diphosphocytidyl-2-C-methyl-D-erythritol kinase: KS242_00430.
5. 2-Phospho-4-(cytidine 5'-diphospho)-2-C-methyl-D-erythritol <=> 2-C-Methyl-D-erythritol 2,4-cyclodiphosphate. 2-Phospho-4-(cytidine 5'-diphospho)-2-C-methyl-D-erythritol <=> 2-C-Methyl-D-erythritol 2,4-cyclodiphosphate + CMP (R05637, EC 4.6.1.12). Catalysed by 2-C-methyl-D-erythritol 2,4-cyclodiphosphate synthase: ispF (KS242_00770).
6. 2-C-Methyl-D-erythritol 2,4-cyclodiphosphate <=> 1-Hydroxy-2-methyl-2-butenyl 4-diphosphate. 2-C-Methyl-D-erythritol 2,4-cyclodiphosphate + 2 Reduced ferredoxin <=> 1-Hydroxy-2-methyl-2-butenyl 4-diphosphate + H2O + 2 Oxidized ferredoxin (R08689, EC 1.17.7.1). Catalysed by (E)-4-hydroxy-3-methylbut-2-enyl-diphosphate synthase: ispG (KS242_10415). Alternatively: 1-Hydroxy-2-methyl-2-butenyl 4-diphosphate + H2O + Oxidized flavodoxin <=> 2-C-Methyl-D-erythritol 2,4-cyclodiphosphate + Reduced flavodoxin (R10859, EC 1.17.7.3). Catalysed by (E)-4-hydroxy-3-methylbut-2-enyl-diphosphate synthase: ispG.
7. 1-Hydroxy-2-methyl-2-butenyl 4-diphosphate <=> Isopentenyl diphosphate. 1-Hydroxy-2-methyl-2-butenyl 4-diphosphate + 2 Reduced ferredoxin + 2 H+ <=> Isopentenyl diphosphate + 2 Oxidized ferredoxin + H2O (R05884, EC 1.17.7.4). Catalysed by 4-hydroxy-3-methylbut-2-en-1-yl diphosphate reductase: KS242_10440.
8. Isopentenyl diphosphate <=> Dimethylallyl diphosphate (R01123, EC 5.3.3.2). Catalysed by isopentenyl-diphosphate Delta-isomerase: fni (KS242_09275).

[Shikimate pathway, phosphoenolpyruvate + erythrose-4P => chorismate (module M00022, complete in this genome)]
1. Phosphoenolpyruvate + D-Erythrose 4-phosphate <=> 2-Dehydro-3-deoxy-D-arabino-heptonate 7-phosphate. Phosphoenolpyruvate + D-Erythrose 4-phosphate + H2O <=> 2-Dehydro-3-deoxy-D-arabino-heptonate 7-phosphate + Orthophosphate (R01826, EC 2.5.1.54). Catalysed by 3-deoxy-7-phosphoheptulonate synthase / chorismate mutase: KS242_11925, KS242_14615.
2. 2-Dehydro-3-deoxy-D-arabino-heptonate 7-phosphate <=> 3-Dehydroquinate. 2-Dehydro-3-deoxy-D-arabino-heptonate 7-phosphate <=> 3-Dehydroquinate + Orthophosphate (R03083, EC 4.2.3.4). Catalysed by 3-dehydroquinate synthase: aroB (KS242_09485).
3. 3-Dehydroquinate <=> 3-Dehydroshikimate. 3-Dehydroquinate <=> 3-Dehydroshikimate + H2O (R03084, EC 4.2.1.10). Catalysed by 3-dehydroquinate dehydratase II: aroQ (KS242_10160).
4. 3-Dehydroshikimate <=> Shikimate. Shikimate + NADP+ <=> 3-Dehydroshikimate + NADPH + H+ (R02413, EC 1.1.1.25). Catalysed by shikimate dehydrogenase: aroE (KS242_10685).
5. Shikimate <=> Shikimate 3-phosphate. ATP + Shikimate <=> ADP + Shikimate 3-phosphate (R02412, EC 2.7.1.71). Catalysed by shikimate kinase: KS242_02220.
6. Shikimate 3-phosphate <=> 5-O-(1-Carboxyvinyl)-3-phosphoshikimate. Phosphoenolpyruvate + Shikimate 3-phosphate <=> Orthophosphate + 5-O-(1-Carboxyvinyl)-3-phosphoshikimate (R03460, EC 2.5.1.19). Catalysed by 3-phosphoshikimate 1-carboxyvinyltransferase: aroA (KS242_09465).
7. 5-O-(1-Carboxyvinyl)-3-phosphoshikimate <=> Chorismate. 5-O-(1-Carboxyvinyl)-3-phosphoshikimate <=> Chorismate + Orthophosphate (R01714, EC 4.2.3.5). Catalysed by chorismate synthase: aroC (KS242_09490).

[Tryptophan biosynthesis, chorismate => tryptophan (module M00023, complete in this genome)]
1. Chorismate <=> Anthranilate. Chorismate + Ammonia <=> Anthranilate + Pyruvate + H2O (R00985, EC 4.1.3.27). Catalysed by anthranilate synthase component I: trpE (KS242_14850); anthranilate synthase component II: KS242_14845. Alternatively: Chorismate + L-Glutamine <=> Anthranilate + Pyruvate + L-Glutamate (R00986, EC 4.1.3.27). Catalysed by anthranilate synthase component I: trpE; anthranilate synthase component II: KS242_14845.
2. Anthranilate <=> N-(5-Phospho-D-ribosyl)anthranilate. N-(5-Phospho-D-ribosyl)anthranilate + Diphosphate <=> Anthranilate + 5-Phospho-alpha-D-ribose 1-diphosphate (R01073, EC 2.4.2.18). Catalysed by anthranilate phosphoribosyltransferase: trpD (KS242_14840).
3. N-(5-Phospho-D-ribosyl)anthranilate <=> 1-(2-Carboxyphenylamino)-1-deoxy-D-ribulose 5-phosphate (R03509, EC 5.3.1.24). Catalysed by phosphoribosylanthranilate isomerase: KS242_14830.
4. 1-(2-Carboxyphenylamino)-1-deoxy-D-ribulose 5-phosphate <=> Indoleglycerol phosphate. 1-(2-Carboxyphenylamino)-1-deoxy-D-ribulose 5-phosphate <=> Indoleglycerol phosphate + CO2 + H2O (R03508, EC 4.1.1.48). Catalysed by indole-3-glycerol phosphate synthase: trpC (KS242_14835).
5. Indoleglycerol phosphate <=> L-Tryptophan. L-Serine + Indoleglycerol phosphate <=> L-Tryptophan + D-Glyceraldehyde 3-phosphate + H2O (R02722, EC 4.2.1.20). Catalysed by tryptophan synthase alpha chain: trpA (KS242_14820); tryptophan synthase beta chain: trpB (KS242_14825).

[Threonine biosynthesis, aspartate => homoserine => threonine (module M00018, complete in this genome)]
1. L-Aspartate <=> 4-Phospho-L-aspartate. ATP + L-Aspartate <=> ADP + 4-Phospho-L-aspartate (R00480, EC 2.7.2.4). Catalysed by aspartate kinase: dapG (KS242_08260), KS242_09945.
2. 4-Phospho-L-aspartate <=> L-Aspartate 4-semialdehyde. L-Aspartate 4-semialdehyde + Orthophosphate + NADP+ <=> 4-Phospho-L-aspartate + NADPH + H+ (R02291, EC 1.2.1.11). Catalysed by aspartate-semialdehyde dehydrogenase: KS242_08255.
3. L-Aspartate 4-semialdehyde <=> L-Homoserine. L-Homoserine + NAD+ <=> L-Aspartate 4-semialdehyde + NADH + H+ (R01773, EC 1.1.1.3). Catalysed by homoserine dehydrogenase: KS242_12355. Alternatively: L-Homoserine + NADP+ <=> L-Aspartate 4-semialdehyde + NADPH + H+ (R01775, EC 1.1.1.3). Catalysed by homoserine dehydrogenase: KS242_12355.
4. L-Homoserine <=> O-Phospho-L-homoserine. ATP + L-Homoserine <=> ADP + O-Phospho-L-homoserine (R01771, EC 2.7.1.39). Catalysed by homoserine kinase: thrB (KS242_12345).
5. O-Phospho-L-homoserine <=> L-Threonine. O-Phospho-L-homoserine + H2O <=> L-Threonine + Orthophosphate (R01466, EC 4.2.3.1). Catalysed by threonine synthase: thrC (KS242_12350).

[Lycopene biosynthesis, geranylgeranyl-PP => lycopene (module M00097, complete in this genome)]
1. Geranylgeranyl diphosphate <=> Prephytoene diphosphate. 2 Geranylgeranyl diphosphate <=> Diphosphate + Prephytoene diphosphate (R02065, EC 2.5.1.32). Catalysed by 15-cis-phytoene synthase: KS242_09300.
2. Prephytoene diphosphate <=> 15-cis-Phytoene. Prephytoene diphosphate <=> Diphosphate + 15-cis-Phytoene (R04218, EC 2.5.1.32). Catalysed by 15-cis-phytoene synthase: KS242_09300.
3. 15-cis-Phytoene <=> 15,9'-dicis-Phytofluene. Reaction R09653. No gene is listed for this step.
4. 15,9'-dicis-Phytofluene <=> 9,15,9'-tricis-zeta-Carotene. Reaction R09654. No gene is listed for this step.
5. 9,15,9'-tricis-zeta-Carotene <=> 9,9'-dicis-zeta-Carotene. Reaction R09655. No gene is listed for this step.
6. 9,9'-dicis-zeta-Carotene <=> 7,9,9'-tricis-Neurosporene. Reaction R09656. No gene is listed for this step.
7. 7,9,9'-tricis-Neurosporene <=> 7,9,7',9'-tetracis-Lycopene. Reaction R09658. No gene is listed for this step.
8. 7,9,7',9'-tetracis-Lycopene <=> Lycopene. Reaction R07512. No gene is listed for this step.
9. From the product of step 2: 15-cis-Phytoene <=> all-trans-Phytofluene. 15-cis-Phytoene + Acceptor <=> all-trans-Phytofluene + Reduced acceptor (R09692, EC 1.3.99.28, 1.3.99.29, 1.3.99.31). Catalysed by phytoene desaturase: crtI (KS242_09305).
10. all-trans-Phytofluene <=> all-trans-zeta-Carotene. all-trans-Phytofluene + Acceptor <=> all-trans-zeta-Carotene + Reduced acceptor (R04787, EC 1.3.99.28, 1.3.99.29, 1.3.99.31). Catalysed by phytoene desaturase: crtI.
11. all-trans-zeta-Carotene <=> all-trans-Neurosporene. all-trans-zeta-Carotene + Reduced acceptor + Oxygen <=> all-trans-Neurosporene + 2 H2O + Acceptor (R04798, EC 1.3.99.26, 1.3.99.28, 1.3.99.31). Catalysed by phytoene desaturase: crtI.
12. all-trans-Neurosporene <=> Lycopene. all-trans-Neurosporene + Reduced acceptor + Oxygen <=> Lycopene + Acceptor + 2 H2O (R04800, EC 1.3.99.26, 1.3.99.31). Catalysed by phytoene desaturase: crtI.

[Pantothenate biosynthesis, valine/L-aspartate => pantothenate (module M00119, complete in this genome)]
1. L-Valine <=> 3-Methyl-2-oxobutanoic acid. Reaction R01214 (KS242_08935), as in step 5 of module M00019.
2. 3-Methyl-2-oxobutanoic acid <=> 2-Dehydropantoate. 5,10-Methylenetetrahydrofolate + 3-Methyl-2-oxobutanoic acid + H2O <=> Tetrahydrofolate + 2-Dehydropantoate (R01226, EC 2.1.2.11). Catalysed by 3-methyl-2-oxobutanoate hydroxymethyltransferase: panB (KS242_09390).
3. 2-Dehydropantoate <=> (R)-Pantoate. (R)-Pantoate + NADP+ <=> 2-Dehydropantoate + NADPH + H+ (R02472, EC 1.1.1.169). Catalysed by 2-dehydropantoate 2-reductase: KS242_07455.
4. New starting compound: L-Aspartate <=> beta-Alanine. L-Aspartate <=> beta-Alanine + CO2 (R00489, EC 4.1.1.11). Catalysed by aspartate 1-decarboxylase: KS242_09380.
5. (R)-Pantoate + beta-Alanine <=> Pantothenate. ATP + (R)-Pantoate + beta-Alanine <=> AMP + Diphosphate + Pantothenate (R02473, EC 6.3.2.1). Catalysed by pantoate--beta-alanine ligase: panC (KS242_09385).

[Leucine biosynthesis, 2-oxoisovalerate => 2-oxoisocaproate (module M00432, complete in this genome)]
1. 3-Methyl-2-oxobutanoic acid + Acetyl-CoA <=> alpha-Isopropylmalate. alpha-Isopropylmalate + CoA <=> Acetyl-CoA + 3-Methyl-2-oxobutanoic acid + H2O (R01213, EC 2.3.3.13). Catalysed by 2-isopropylmalate synthase: KS242_07045.
2. alpha-Isopropylmalate <=> (2R,3S)-3-Isopropylmalate. alpha-Isopropylmalate <=> 2-Isopropylmaleate + H2O (R03968, EC 4.2.1.33). Catalysed by 3-isopropylmalate/(R)-2-methylmalate dehydratase large subunit: leuC (KS242_07035); 3-isopropylmalate/(R)-2-methylmalate dehydratase small subunit: leuD (KS242_07030). Then: (2R,3S)-3-Isopropylmalate <=> 2-Isopropylmaleate + H2O (R04001, EC 4.2.1.33). Catalysed by 3-isopropylmalate/(R)-2-methylmalate dehydratase large subunit: leuC; 3-isopropylmalate/(R)-2-methylmalate dehydratase small subunit: leuD.
3. (2R,3S)-3-Isopropylmalate => 4-Methyl-2-oxopentanoate. (2R,3S)-3-Isopropylmalate + NAD+ <=> (2S)-2-Isopropyl-3-oxosuccinate + NADH + H+ (R04426, EC 1.1.1.85). Catalysed by 3-isopropylmalate dehydrogenase: leuB (KS242_07040). Then: 4-Methyl-2-oxopentanoate + CO2 <=> (2S)-2-Isopropyl-3-oxosuccinate (R01652). Non-enzymatic.

[C10-C20 isoprenoid biosynthesis, bacteria (module M00364, complete in this genome)]
1. Dimethylallyl diphosphate + Isopentenyl diphosphate <=> Geranyl diphosphate. Dimethylallyl diphosphate + Isopentenyl diphosphate <=> Diphosphate + Geranyl diphosphate (R01658, EC 2.5.1.1). Catalysed by geranylgeranyl diphosphate synthase, type II: KS242_10060.
2. Geranyl diphosphate + Isopentenyl diphosphate <=> trans,trans-Farnesyl diphosphate. Geranyl diphosphate + Isopentenyl diphosphate <=> Diphosphate + trans,trans-Farnesyl diphosphate (R02003, EC 2.5.1.10). Catalysed by geranylgeranyl diphosphate synthase, type II: KS242_10060.
3. trans,trans-Farnesyl diphosphate + Isopentenyl diphosphate <=> Geranylgeranyl diphosphate. trans,trans-Farnesyl diphosphate + Isopentenyl diphosphate <=> Diphosphate + Geranylgeranyl diphosphate (R02061, EC 2.5.1.29). Catalysed by geranylgeranyl diphosphate synthase, type II: KS242_10060.

[Cysteine biosynthesis, serine => cysteine (module M00021, complete in this genome)]
1. L-Serine <=> O-Acetyl-L-serine. L-Serine + Acetyl-CoA <=> O-Acetyl-L-serine + CoA (R00586, EC 2.3.1.30). Catalysed by serine O-acetyltransferase: cysE (KS242_00780), KS242_13820.
2. O-Acetyl-L-serine + Hydrogen sulfide <=> L-Cysteine. O-Acetyl-L-serine + Hydrogen sulfide <=> L-Cysteine + Acetate (R00897, EC 2.5.1.47). Catalysed by cysteine synthase: cysK (KS242_00625).

[Histidine biosynthesis, PRPP => histidine (module M00026, partly present)]
1. 5-Phospho-alpha-D-ribose 1-diphosphate <=> 1-(5-Phospho-D-ribosyl)-ATP. 1-(5-Phospho-D-ribosyl)-ATP + Diphosphate <=> ATP + 5-Phospho-alpha-D-ribose 1-diphosphate (R01071, EC 2.4.2.17). Catalysed by ATP phosphoribosyltransferase: KS242_08725; ATP phosphoribosyltransferase regulatory subunit: KS242_08720.
2. 1-(5-Phospho-D-ribosyl)-ATP <=> Phosphoribosyl-AMP. 1-(5-Phospho-D-ribosyl)-ATP + H2O <=> Phosphoribosyl-AMP + Diphosphate (R04035, EC 3.6.1.31). Catalysed by phosphoribosyl-AMP cyclohydrolase / phosphoribosyl-ATP pyrophosphohydrolase: KS242_08750.
3. Phosphoribosyl-AMP <=> 5-(5-Phospho-D-ribosylaminoformimino)-1-(5-phosphoribosyl)-imidazole-4-carboxamide. Phosphoribosyl-AMP + H2O <=> 5-(5-Phospho-D-ribosylaminoformimino)-1-(5-phosphoribosyl)-imidazole-4-carboxamide (R04037, EC 3.5.4.19). Catalysed by phosphoribosyl-AMP cyclohydrolase / phosphoribosyl-ATP pyrophosphohydrolase: KS242_08750.
4. 5-(5-Phospho-D-ribosylaminoformimino)-1-(5-phosphoribosyl)-imidazole-4-carboxamide <=> N-(5'-Phospho-D-1'-ribulosylformimino)-5-amino-1-(5''-phospho-D-ribosyl)-4-imidazolecarboxamide. Reaction R04640. No gene is listed for this step.
5. N-(5'-Phospho-D-1'-ribulosylformimino)-5-amino-1-(5''-phospho-D-ribosyl)-4-imidazolecarboxamide <=> D-erythro-1-(Imidazol-4-yl)glycerol 3-phosphate. N-(5'-Phospho-D-1'-ribulosylformimino)-5-amino-1-(5''-phospho-D-ribosyl)-4-imidazolecarboxamide + L-Glutamine <=> D-erythro-1-(Imidazol-4-yl)glycerol 3-phosphate + 1-(5'-Phosphoribosyl)-5-amino-4-imidazolecarboxamide + L-Glutamate (R04558, EC 4.3.2.10). Catalysed by imidazole glycerol-phosphate synthase subunit HisF: hisF (KS242_08745); imidazole glycerol-phosphate synthase subunit HisH: hisH (KS242_08740).
6. D-erythro-1-(Imidazol-4-yl)glycerol 3-phosphate <=> 3-(Imidazol-4-yl)-2-oxopropyl phosphate. D-erythro-1-(Imidazol-4-yl)glycerol 3-phosphate <=> 3-(Imidazol-4-yl)-2-oxopropyl phosphate + H2O (R03457, EC 4.2.1.19). Catalysed by imidazoleglycerol-phosphate dehydratase: hisB (KS242_08735).
7. 3-(Imidazol-4-yl)-2-oxopropyl phosphate <=> L-Histidinol phosphate. L-Histidinol phosphate + 2-Oxoglutarate <=> 3-(Imidazol-4-yl)-2-oxopropyl phosphate + L-Glutamate (R03243, EC 2.6.1.9). Catalysed by histidinol-phosphate aminotransferase: hisC (KS242_09475).
8. L-Histidinol phosphate <=> L-Histidinol. L-Histidinol phosphate + H2O <=> L-Histidinol + Orthophosphate (R03013, EC 3.1.3.15). Catalysed by histidinol-phosphatase (PHP family): KS242_02130, KS242_15095, KS242_17280.
9. L-Histidinol <=> L-Histidinal. L-Histidinol + NAD+ <=> L-Histidinal + NADH + H+ (R03012, EC 1.1.1.23). Catalysed by histidinol dehydrogenase: hisD (KS242_08730).
10. L-Histidinal <=> L-Histidine. L-Histidinal + H2O + NAD+ <=> L-Histidine + NADH + H+ (R01163, EC 1.1.1.23). Catalysed by histidinol dehydrogenase: hisD.

[Heme biosynthesis, plants and bacteria, glutamate => heme (module M00121, partly present)]
1. L-Glutamate <=> L-Glutamyl-tRNA(Glu). Reaction R05578. No gene is listed for this step.
2. L-Glutamyl-tRNA(Glu) <=> (S)-4-Amino-5-oxopentanoate. L-Glutamyl-tRNA(Glu) + NADPH + H+ <=> (S)-4-Amino-5-oxopentanoate + tRNA(Glu) + NADP+ (R04109, EC 1.2.1.70). Catalysed by glutamyl-tRNA reductase: hemA (KS242_11210).
3. (S)-4-Amino-5-oxopentanoate <=> 5-Aminolevulinate. 5-Aminolevulinate <=> (S)-4-Amino-5-oxopentanoate (R02272, EC 5.4.3.8). Catalysed by glutamate-1-semialdehyde 2,1-aminomutase: KS242_04760, hemL (KS242_11185).
4. 5-Aminolevulinate <=> Porphobilinogen. 2 5-Aminolevulinate <=> Porphobilinogen + 2 H2O (R00036, EC 4.2.1.24). Catalysed by porphobilinogen synthase: hemB (KS242_11190).
5. Porphobilinogen <=> Hydroxymethylbilane. 4 Porphobilinogen + H2O <=> Hydroxymethylbilane + 4 Ammonia (R00084, EC 2.5.1.61). Catalysed by hydroxymethylbilane synthase: hemC (KS242_11200).
6. Hydroxymethylbilane <=> Uroporphyrinogen III. Hydroxymethylbilane <=> Uroporphyrinogen III + H2O (R03165, EC 4.2.1.75). Catalysed by uroporphyrinogen-III synthase: KS242_11195.
7. Uroporphyrinogen III <=> Coproporphyrinogen III. Uroporphyrinogen III <=> Coproporphyrinogen III + 4 CO2 (R03197, EC 4.1.1.37). Catalysed by uroporphyrinogen decarboxylase: hemE (KS242_05720).
8. Coproporphyrinogen III <=> Protoporphyrinogen IX. Reaction R03220 or R06895. No gene is listed for this step.
9. Protoporphyrinogen IX <=> Protoporphyrin. Protoporphyrinogen IX + 3 Oxygen <=> Protoporphyrin + 3 Hydrogen peroxide (R03222, EC 1.3.3.4). Catalysed by protoporphyrinogen/coproporphyrinogen III oxidase: hemY (KS242_05730).
10. Protoporphyrin <=> Heme. Protoporphyrin + Fe2+ <=> Heme + 2 H+ (R00310, EC 4.98.1.1). Catalysed by protoporphyrin/coproporphyrin ferrochelatase: hemH (KS242_05725).

[Lysine biosynthesis, DAP aminotransferase pathway, aspartate => lysine (module M00527, partly present)]
1. L-Aspartate <=> 4-Phospho-L-aspartate. Reaction R00480 (dapG, KS242_09945), as in step 1 of module M00018.
2. 4-Phospho-L-aspartate <=> L-Aspartate 4-semialdehyde. Reaction R02291 (KS242_08255), as in step 2 of module M00018.
3. L-Aspartate 4-semialdehyde <=> (2S,4S)-4-Hydroxy-2,3,4,5-tetrahydrodipicolinate. L-Aspartate 4-semialdehyde + Pyruvate <=> (2S,4S)-4-Hydroxy-2,3,4,5-tetrahydrodipicolinate + H2O (R10147, EC 4.3.3.7). Catalysed by 4-hydroxy-tetrahydrodipicolinate synthase: dapA (KS242_08265).
4. (2S,4S)-4-Hydroxy-2,3,4,5-tetrahydrodipicolinate <=> 2,3,4,5-Tetrahydrodipicolinate. 2,3,4,5-Tetrahydrodipicolinate + NAD+ + H2O <=> (2S,4S)-4-Hydroxy-2,3,4,5-tetrahydrodipicolinate + NADH + H+ (R04198, EC 1.17.1.8). Catalysed by 4-hydroxy-tetrahydrodipicolinate reductase: dapB (KS242_09415). Alternatively: 2,3,4,5-Tetrahydrodipicolinate + NADP+ + H2O <=> (2S,4S)-4-Hydroxy-2,3,4,5-tetrahydrodipicolinate + NADPH + H+ (R04199, EC 1.17.1.8). Catalysed by 4-hydroxy-tetrahydrodipicolinate reductase: dapB.
5. 2,3,4,5-Tetrahydrodipicolinate <=> LL-2,6-Diaminoheptanedioate. Reaction R07613. No gene is listed for this step.
6. LL-2,6-Diaminoheptanedioate <=> meso-2,6-Diaminoheptanedioate (R02735, EC 5.1.1.7). Catalysed by diaminopimelate epimerase: dapF (KS242_12320).
7. meso-2,6-Diaminoheptanedioate <=> L-Lysine. meso-2,6-Diaminoheptanedioate <=> L-Lysine + CO2 (R00451, EC 4.1.1.20). Catalysed by diaminopimelate decarboxylase: lysA (KS242_09720).

[Ornithine-ammonia cycle (module M00978, partly present)]
1. Ammonia <=> L-Glutamine. ATP + L-Glutamate + Ammonia <=> ADP + Orthophosphate + L-Glutamine (R00253, EC 6.3.1.2). Catalysed by glutamine synthetase: glnA (KS242_08445).
2. L-Glutamine <=> Carbamoyl phosphate. 2 ATP + L-Glutamine + HCO3- + H2O <=> 2 ADP + Orthophosphate + L-Glutamate + Carbamoyl phosphate (R00575, EC 6.3.5.5). Catalysed by carbamoyl-phosphate synthase large subunit: carB (KS242_02705), carB (KS242_07645); carbamoyl-phosphate synthase small subunit: KS242_02700, KS242_07640.
3. Carbamoyl phosphate <=> L-Citrulline. Carbamoyl phosphate + L-Ornithine <=> Orthophosphate + L-Citrulline (R01398, EC 2.1.3.3). Catalysed by ornithine carbamoyltransferase: argF (KS242_02710).
4. L-Citrulline <=> N-(L-Arginino)succinate. ATP + L-Citrulline + L-Aspartate <=> AMP + Diphosphate + N-(L-Arginino)succinate (R01954, EC 6.3.4.5). Catalysed by argininosuccinate synthase: KS242_02690.
5. N-(L-Arginino)succinate <=> L-Arginine. N-(L-Arginino)succinate <=> Fumarate + L-Arginine (R01086, EC 4.3.2.1). Catalysed by argininosuccinate lyase: argH (KS242_02695).
6. L-Arginine <=> CO2 + Ammonia. Reaction R13308. No gene is listed for this step.

[Glyoxylate cycle (module M00012, partly present)]
1. Acetyl-CoA + Oxaloacetate <=> Citrate. Citrate + CoA <=> Acetyl-CoA + H2O + Oxaloacetate (R00351, EC 2.3.3.1, 2.3.3.5). Catalysed by citrate synthase: citZ (KS242_11725).
2. Citrate <=> cis-Aconitate. Citrate <=> cis-Aconitate + H2O (R01325, EC 4.2.1.3). Catalysed by aconitate hydratase: acnA (KS242_08565).
3. cis-Aconitate <=> Isocitrate. Isocitrate <=> cis-Aconitate + H2O (R01900, EC 4.2.1.3). Catalysed by aconitate hydratase: acnA.
4. Isocitrate <=> Glyoxylate. Reaction R00479. No gene is listed for this step.
5. Acetyl-CoA + Glyoxylate => (S)-Malate. Reaction R00472 or R00473 then R10612. No gene is listed for this step.
6. (S)-Malate <=> Oxaloacetate. (S)-Malate + NAD+ <=> Oxaloacetate + NADH + H+ (R00342, EC 1.1.1.37). Catalysed by malate dehydrogenase: mdh (KS242_11715).

[Phenylalanine biosynthesis, chorismate => phenylpyruvate => phenylalanine (module M00024, partly present)]
1. Chorismate <=> Prephenate (R01715, EC 5.4.99.5). Catalysed by chorismate mutase: aroH (KS242_09480); chorismate mutase: KS242_10965; 3-deoxy-7-phosphoheptulonate synthase / chorismate mutase: KS242_11925, KS242_14615.
2. Prephenate <=> Phenylpyruvate. Prephenate <=> Phenylpyruvate + H2O + CO2 (R01373, EC 4.2.1.51). Catalysed by prephenate dehydratase: pheA (KS242_10960).
3. Phenylpyruvate <=> L-Phenylalanine. L-Phenylalanine + 2-Oxoglutarate <=> Phenylpyruvate + L-Glutamate (R00694, EC 2.6.1.9). Catalysed by histidinol-phosphate aminotransferase: hisC.

[Further reactions]
- 7,9,12-Octaketide intermediate 3 <=> Octaketide bicyclic intermediate. 7,9,12-Octaketide intermediate 3 <=> Octaketide bicyclic intermediate + H2O (R09305, EC 4.-.-.-). Catalysed by cyclase: KS242_06510.
- Hydrogen peroxide <=> Oxygen. 2 Hydrogen peroxide <=> Oxygen + 2 H2O (R00009, EC 1.11.1.6). Catalysed by catalase: KS242_08775, katA (KS242_12685).
- Glycine <=> L-Serine. 5,10-Methylenetetrahydrofolate + Glycine + H2O <=> Tetrahydrofolate + L-Serine (R00945, EC 2.1.2.1). Catalysed by glycine hydroxymethyltransferase: KS242_14360.
- Glycine <=> Ammonia. Glycine + Tetrahydrofolate + NAD+ <=> 5,10-Methylenetetrahydrofolate + Ammonia + CO2 + NADH + H+ (R01221, EC 1.4.1.27). Catalysed by glycine cleavage system P protein (glycine dehydrogenase) subunit 1: gcvPA (KS242_10200); glycine cleavage system P protein (glycine dehydrogenase) subunit 2: gcvPB (KS242_10195); dihydrolipoyl dehydrogenase: lpdA (KS242_07280), lpdA (KS242_09910); glycine cleavage system T protein (aminomethyltransferase): gcvT (KS242_10205); glycine cleavage system H protein: gcvH (KS242_12495).
- 2-Methoxy-6-all-trans-polyprenyl-1,4-benzoquinol <=> 5-Methoxy-2-methyl-3-(all-trans-polyprenyl)benzene-1,4-diol. S-Adenosyl-L-methionine + 2-Methoxy-6-all-trans-polyprenyl-1,4-benzoquinol <=> S-Adenosyl-L-homocysteine + 5-Methoxy-2-methyl-3-(all-trans-polyprenyl)benzene-1,4-diol (R09737, EC 2.1.1.201). Catalysed by demethylmenaquinone methyltransferase / 2-methoxy-6-polyprenyl-1,4-benzoquinol methylase: menG.
- D-Fructose 6-phosphate <=> D-Mannose 6-phosphate. D-Mannose 6-phosphate <=> D-Fructose 6-phosphate (R00772, EC 5.3.1.8). Catalysed by mannose-6-phosphate isomerase: manA (KS242_17205).
- Anthraniloyl-CoA <=> 2-Methylquinolin-4-ol. Anthraniloyl-CoA + 2 Malonyl-CoA <=> 2-Methylquinolin-4-ol + 3 CO2 + 3 CoA (R12049, EC 2.3.1.-). Catalysed by acyl carrier protein: acpP (KS242_07835).
- Indoleglycerol phosphate <=> Indole. Indoleglycerol phosphate <=> Indole + D-Glyceraldehyde 3-phosphate (R02340, EC 4.2.1.20). Catalysed by tryptophan synthase alpha chain: trpA; tryptophan synthase beta chain: trpB.
- L-Methionine <=> S-Adenosyl-L-methionine. Orthophosphate + Diphosphate + S-Adenosyl-L-methionine <=> ATP + L-Methionine + H2O (R00177, EC 2.5.1.6). Catalysed by S-adenosylmethionine synthetase: metK (KS242_12130).
- dTDP-4-dehydro-beta-L-rhamnose <=> dTDP-L-rhamnose. dTDP-L-rhamnose + NADP+ <=> dTDP-4-dehydro-beta-L-rhamnose + NADPH + H+ (R02777, EC 1.1.1.133). Catalysed by dTDP-4-dehydrorhamnose reductase: KS242_15650.
- Fe-coproporphyrin III <=> Heme. Fe-coproporphyrin III + 2 Hydrogen peroxide <=> Heme + 2 CO2 + 4 H2O (R11522, EC 1.3.98.5). Catalysed by hydrogen peroxide-dependent heme synthase: KS242_14520.
- L-Arogenate <=> L-Phenylalanine. L-Arogenate <=> L-Phenylalanine + H2O + CO2 (R00691, EC 4.2.1.51). Catalysed by prephenate dehydratase: pheA.
- 4,4'-Diapophytoene <=> 4,4'-Diaponeurosporene. 4,4'-Diapophytoene + 3 FAD <=> 4,4'-Diaponeurosporene + 3 FADH2 (R07653, EC 1.3.8.2). Catalysed by 4,4'-diapophytoene desaturase: crtI (KS242_09310).
- trans,trans-Farnesyl diphosphate <=> di-trans,poly-cis-Undecaprenyl diphosphate. trans,trans-Farnesyl diphosphate + 8 Isopentenyl diphosphate <=> di-trans,poly-cis-Undecaprenyl diphosphate + 8 Diphosphate (R06447, EC 2.5.1.31). Catalysed by undecaprenyl diphosphate synthase: KS242_08145.
- trans,trans-Farnesyl diphosphate <=> all-trans-Heptaprenyl diphosphate. trans,trans-Farnesyl diphosphate + 4 Isopentenyl diphosphate <=> all-trans-Heptaprenyl diphosphate + 4 Diphosphate (R09247, EC 2.5.1.30). Catalysed by heptaprenyl diphosphate synthase component 1: KS242_09525; heptaprenyl diphosphate synthase component 2: hepT (KS242_09515).
- Acyl-carrier protein + Malonyl-CoA <=> Malonyl-[acyl-carrier protein]. Malonyl-CoA + Acyl-carrier protein <=> CoA + Malonyl-[acyl-carrier protein] (R01626, EC 2.3.1.39). Catalysed by [acyl-carrier-protein] S-malonyltransferase: fabD (KS242_07825).
- Acetyl-CoA <=> Malonyl-CoA. ATP + Acetyl-CoA + HCO3- <=> ADP + Orthophosphate + Malonyl-CoA (R00742, EC 6.4.1.2). Catalysed by acetyl-CoA carboxylase, biotin carboxylase subunit: accC (KS242_10090); acetyl-CoA carboxylase carboxyl transferase subunit alpha: accA (KS242_11755); acetyl-CoA carboxylase carboxyl transferase subunit beta: accD (KS242_11760); acetyl-CoA carboxylase biotin carboxyl carrier protein: accB (KS242_10095).
- Acetaldehyde <=> Acetate. Acetaldehyde + NAD+ + H2O <=> Acetate + NADH + H+ (R00710, EC 1.2.1.3). Catalysed by aldehyde dehydrogenase (NAD+): KS242_05160, KS242_15445.
- Acetate <=> Acetyl-CoA. ATP + Acetate + CoA <=> AMP + Diphosphate + Acetyl-CoA (R00235, EC 6.2.1.1). Catalysed by acetyl-CoA synthetase: acsA (KS242_00225), KS242_04490, acsA (KS242_12840).
- cis-beta-D-Glucosyl-2-hydroxycinnamate <=> cis-2-Hydroxycinnamate. cis-beta-D-Glucosyl-2-hydroxycinnamate + H2O <=> cis-2-Hydroxycinnamate + D-Glucose (R04998, EC 3.2.1.21). Catalysed by beta-glucosidase: KS242_09025, KS242_13580.
